Exchange and demand reactions in Capnocytophaga cynodegmi
Subsystem of 28189.7 (emmamglass/PATHGENN), a genome-scale metabolic model of Capnocytophaga cynodegmi. It holds 51 reactions.

Boundary reactions, extracellular, both ways: Oxaloacetate; D-Fructose; PAN; Citrate; Cl-; Sulfate; BIOT; L-Methionine; Co2+; L-Leucine; Ca2+; L-Valine; L-Phenylalanine; L-Tyrosine; Mg; Folate; Thiamin; Phosphate; L-Proline; K+; L-Histidine; L-Tryptophan; Pyridoxol; Nicotinamide; Riboflavin; Mn2+; Na+; L-Cysteine; Citrulline; Tetrathionate; Fe2+; Deoxycytidine; Deoxyadenosine; H2O; H+; Sulfite; methymenaquinol 7; D-mannose-6-phosphate; L-Alanine; L-Arginine; L-Asparagine; L-Aspartate; L-Glutamine; L-Glutamate; Glycine; L-Isoleucine; L-Lysine; L-Serine; L-Threonine; D-Glucose.

Boundary reactions, cytosol, leaves the system: Biomass.